A KEGG organism pathway
Organism: Arthrobacter sp. Helios (Prokaryotes > Bacteria > Actinomycetota > Arthrobacter)
Genes are placed on KEGG's reference pathway by orthology. The organism may not use every step.
Only part of this genome's gene assignments is listed here.

## Reaction sequence 1
(1) ADP => dADP. dADP + Thioredoxin disulfide + H2O <=> Thioredoxin + ADP (R02017, EC 1.17.4.1). Catalysed by ribonucleoside-diphosphate reductase alpha chain: nrdE (ArtHe_07545); ribonucleoside-diphosphate reductase beta chain: nrdF (ArtHe_07540).
(2) dADP <=> dATP. ATP + dADP <=> ADP + dATP (R01137, EC 2.7.4.6). Catalysed by nucleoside-diphosphate kinase: ndk (ArtHe_07685).
(3) New starting compound: GDP => dGDP. dGDP + Thioredoxin disulfide + H2O <=> GDP + Thioredoxin (R02019, EC 1.17.4.1). Catalysed by ribonucleoside-diphosphate reductase alpha chain: nrdE; ribonucleoside-diphosphate reductase beta chain: nrdF.
(4) dGDP <=> dGTP. ATP + dGDP <=> ADP + dGTP (R01857, EC 2.7.4.6). Catalysed by nucleoside-diphosphate kinase: ndk.
(5) New starting compound: CDP => dCDP. dCDP + Thioredoxin disulfide + H2O <=> Thioredoxin + CDP (R02024, EC 1.17.4.1). Catalysed by ribonucleoside-diphosphate reductase alpha chain: nrdE; ribonucleoside-diphosphate reductase beta chain: nrdF.
(6) dCDP <=> dCTP. ATP + dCDP <=> ADP + dCTP (R02326, EC 2.7.4.6). Catalysed by nucleoside-diphosphate kinase: ndk.
(7) New starting compound: UDP <=> dUDP. dUDP + Thioredoxin disulfide + H2O <=> Thioredoxin + UDP (R02018, EC 1.17.4.1). Catalysed by ribonucleoside-diphosphate reductase alpha chain: nrdE; ribonucleoside-diphosphate reductase beta chain: nrdF.
(8) dUDP <=> dUTP. ATP + dUDP <=> ADP + dUTP (R02331, EC 2.7.4.6). Catalysed by nucleoside-diphosphate kinase: ndk.

## Reaction sequence 2 (genes listed for only part of it)
(1) UDP <=> dUDP. Reaction R02018 (nrdE, nrdF), as in step 7 of reaction sequence 1.
(2) dUDP <=> dUTP. Reaction R02331 (ndk), as in step 8 of reaction sequence 1.
(3) dUTP => dUMP. dUTP + H2O <=> dUMP + Diphosphate (R02100, EC 3.6.1.23). Catalysed by dUTP diphosphatase: dut (ArtHe_04720).
(4) dUMP => dTMP. Reaction R02101 or R06613.
(5) dTMP => dTDP. Reaction R02094.
(6) dTDP <=> dTTP. ATP + dTDP <=> ADP + dTTP (R02093, EC 2.7.4.6). Catalysed by nucleoside-diphosphate kinase: ndk.

## Reaction sequence 3 (genes listed for only part of it)
(1) IMP => N6-(1,2-Dicarboxyethyl)-AMP. Reaction R01135.
(2) N6-(1,2-Dicarboxyethyl)-AMP => AMP. N6-(1,2-Dicarboxyethyl)-AMP <=> Fumarate + AMP (R01083, EC 4.3.2.2). Catalysed by adenylosuccinate lyase: purB (ArtHe_14185).
(3) AMP <=> ADP. Reaction R00127 or R00333.
(4) ADP <=> ATP. ATP + NDP <=> ADP + Nucleoside triphosphate (R00331, EC 2.7.4.6). Catalysed by nucleoside-diphosphate kinase: ndk.

## Reaction sequence 4 (genes listed for only part of it)
(1) IMP => Xanthosine 5'-phosphate. Reaction R01130.
(2) Xanthosine 5'-phosphate => GMP. ATP + Xanthosine 5'-phosphate + Ammonia <=> AMP + Diphosphate + GMP (R01230, EC 6.3.5.2). Catalysed by GMP synthase (glutamine-hydrolysing): ArtHe_08255. Alternatively: ATP + Xanthosine 5'-phosphate + L-Glutamine + H2O <=> AMP + Diphosphate + GMP + L-Glutamate (R01231, EC 6.3.5.2). Catalysed by GMP synthase (glutamine-hydrolysing): ArtHe_08255.
(3) GMP <=> GDP. ATP + GMP <=> ADP + GDP (R00332, EC 2.7.4.8). Catalysed by guanylate kinase: gmk (ArtHe_06760).
(4) GDP <=> GTP. ATP + GDP <=> ADP + GTP (R00330, EC 2.7.4.6). Catalysed by nucleoside-diphosphate kinase: ndk.

## Reaction sequence 5 (genes listed for only part of it)
(1) UMP <=> UDP. ATP + UMP <=> ADP + UDP (R00158, EC 2.7.4.22). Catalysed by uridylate kinase: pyrH (ArtHe_03280).
(2) UDP <=> UTP. ATP + UDP <=> ADP + UTP (R00156, EC 2.7.4.6). Catalysed by nucleoside-diphosphate kinase: ndk.
(3) UTP => CTP. Reaction R00571 or R00573.
(4) CTP <=> CDP. ATP + CDP <=> ADP + CTP (R00570, EC 2.7.4.6). Catalysed by nucleoside-diphosphate kinase: ndk.

## Further reactions
* Adenosine => Inosine. Adenosine + H2O <=> Inosine + Ammonia (R01560, EC 3.5.4.4). Catalysed by adenosine deaminase: ArtHe_02175.
* Adenine => Hypoxanthine. Adenine + H2O <=> Hypoxanthine + Ammonia (R01244, EC 3.5.4.2). Catalysed by adenine deaminase: ArtHe_06900.
* Hypoxanthine => IMP. IMP + Diphosphate <=> Hypoxanthine + 5-Phospho-alpha-D-ribose 1-diphosphate (R01132, EC 2.4.2.8). Catalysed by hypoxanthine phosphoribosyltransferase: hpt (ArtHe_15350).
* dGTP => Deoxyguanosine. dGTP + H2O <=> Deoxyguanosine + Triphosphate (R01856, EC 3.1.5.1). Catalysed by dGTPase: ArtHe_03195.
* Guanine => GMP. GMP + Diphosphate <=> Guanine + 5-Phospho-alpha-D-ribose 1-diphosphate (R01229, EC 2.4.2.8). Catalysed by hypoxanthine phosphoribosyltransferase: hpt.
* dGMP <=> dGDP. ATP + dGMP <=> ADP + dGDP (R02090, EC 2.7.4.8). Catalysed by guanylate kinase: gmk.
* Uracil => UMP. UMP + Diphosphate <=> Uracil + 5-Phospho-alpha-D-ribose 1-diphosphate (R00966, EC 2.4.2.9). Catalysed by uracil phosphoribosyltransferase: upp (ArtHe_17065); pyrimidine operon attenuation protein / uracil phosphoribosyltransferase: pyrR (ArtHe_06800).
* CMP <=> CDP. ATP + CMP <=> ADP + CDP (R00512, EC 2.7.4.25). Catalysed by CMP/dCMP kinase: cmk (ArtHe_04055).
* Cytidine => Uridine. Cytidine + H2O <=> Uridine + Ammonia (R01878, EC 3.5.4.5). Catalysed by cytidine deaminase: ArtHe_02160.
* dCMP <=> dCDP. ATP + dCMP <=> ADP + dCDP (R01665, EC 2.7.4.25). Catalysed by CMP/dCMP kinase: cmk.
* Deoxycytidine => Deoxyuridine. Deoxycytidine + H2O <=> Deoxyuridine + Ammonia (R02485, EC 3.5.4.5). Catalysed by cytidine deaminase: ArtHe_02160.
* dCTP => dUTP. dCTP + H2O <=> dUTP + Ammonia (R02325, EC 3.5.4.13). Catalysed by dCTP deaminase: dcd (ArtHe_12125).
* Xanthine => Xanthosine 5'-phosphate. Xanthosine 5'-phosphate + Diphosphate <=> Xanthine + 5-Phospho-alpha-D-ribose 1-diphosphate (R02142, EC 2.4.2.8). Catalysed by hypoxanthine phosphoribosyltransferase: hpt.
* XTP => Xanthosine 5'-phosphate. XTP + H2O <=> Xanthosine 5'-phosphate + Diphosphate (R02720, EC 3.6.1.66). Catalysed by XTP/dITP diphosphohydrolase: rdgB (ArtHe_08790).
* dIDP <=> dITP. ATP + dIDP <=> ADP + dITP (R03530, EC 2.7.4.6). Catalysed by nucleoside-diphosphate kinase: ndk.
* dITP => 2'-Deoxyinosine 5'-phosphate. dITP + H2O <=> 2'-Deoxyinosine 5'-phosphate + Diphosphate (R03531, EC 3.6.1.66). Catalysed by XTP/dITP diphosphohydrolase: rdgB.
* IDP <=> ITP. ATP + IDP <=> ADP + ITP (R00722, EC 2.7.4.6). Catalysed by nucleoside-diphosphate kinase: ndk.
* Deoxyadenosine => Deoxyinosine. Deoxyadenosine + H2O <=> Deoxyinosine + Ammonia (R02556, EC 3.5.4.4). Catalysed by adenosine deaminase: ArtHe_02175.

Name of this pathway: Nucleotide metabolism - Arthrobacter sp. Helios
KEGG pathway artl01232
Class: Pathway map

## Modules complete in this genome
* Adenine ribonucleotide biosynthesis, IMP => ADP,ATP (M00049)
* Deoxyribonucleotide biosynthesis, ADP/GDP/CDP/UDP => dATP/dGTP/dCTP/dUTP (M00053)
* Pyrimidine deoxyribonucleotide biosynthesis, UDP => dTTP (M00938)
